One subsystem of EMBL GEMs Sphingobium amiense NBRC 102518, a genome-scale metabolic model of Sphingobium amiense NBRC 102518: 125 reactions and 40 genes.
The model file names no subsystems; reactions are grouped by the subsystem or pathway that their identifiers have in BiGG, VMH, KEGG or MetaCyc, so a group may be only a fragment of its pathway.

1. 2-Acyl-sn-glycero-3-phosphoethanolamine (n-C12:0) transporter via facilitated diffusion (periplasm)
   2-Acyl-sn-glycero-3-phosphoethanolamine (n-C12:0) [periplasm] => 2-Acyl-sn-glycero-3-phosphoethanolamine (n-C12:0) [cytosol]

2. 2-Acyl-sn-glycero-3-phosphoethanolamine (n-C14:0) transporter via facilitated diffusion (periplasm)
   2-Acyl-sn-glycero-3-phosphoethanolamine (n-C14:0) [periplasm] => 2-Acyl-sn-glycero-3-phosphoethanolamine (n-C14:0) [cytosol]

3. 2-Acyl-sn-glycero-3-phosphoethanolamine (n-C14:1) transporter via facilitated diffusion (periplasm)
   2-Acyl-sn-glycero-3-phosphoethanolamine (n-C14:1) [periplasm] => 2-Acyl-sn-glycero-3-phosphoethanolamine (n-C14:1) [cytosol]

4. 2-Acyl-sn-glycero-3-phosphoethanolamine (n-C16:0) transporter via facilitated diffusion (periplasm)
   2-Acyl-sn-glycero-3-phosphoethanolamine (n-C16:0) [periplasm] => 2-Acyl-sn-glycero-3-phosphoethanolamine (n-C16:0) [cytosol]

5. 2-Acyl-sn-glycero-3-phosphoethanolamine (n-C16:1) transporter via facilitated diffusion (periplasm)
   2-Acyl-sn-glycero-3-phosphoethanolamine (n-C16:1) [periplasm] => 2-Acyl-sn-glycero-3-phosphoethanolamine (n-C16:1) [cytosol]

6. 2-Acyl-sn-glycero-3-phosphoethanolamine (n-C18:0) transporter via facilitated diffusion (periplasm)
   2-Acyl-sn-glycero-3-phosphoethanolamine (n-C18:0) [periplasm] => 2-Acyl-sn-glycero-3-phosphoethanolamine (n-C18:0) [cytosol]

7. 2-Acyl-sn-glycero-3-phosphoethanolamine (n-C18:1) transporter via facilitated diffusion (periplasm)
   2-Acyl-sn-glycero-3-phosphoethanolamine (n-C18:1) [periplasm] => 2-Acyl-sn-glycero-3-phosphoethanolamine (n-C18:1) [cytosol]

8. 2-Acyl-sn-glycero-3-phosphoglycerol (n-C12:0) transporter via facilitated diffusion (periplasm)
   2-Acyl-sn-glycero-3-phosphoglycerol (n-C12:0) [periplasm] => 2-Acyl-sn-glycero-3-phosphoglycerol (n-C12:0) [cytosol]

9. 2-Acyl-sn-glycero-3-phosphoglycerol (n-C14:0) transporter via facilitated diffusion (periplasm)
   2-Acyl-sn-glycero-3-phosphoglycerol (n-C14:0) [periplasm] => 2-Acyl-sn-glycero-3-phosphoglycerol (n-C14:0) [cytosol]

10. 2-Acyl-sn-glycero-3-phosphoglycerol (n-C14:1) transporter via facilitated diffusion (periplasm)
   2-Acyl-sn-glycero-3-phosphoglycerol (n-C14:1) [periplasm] => 2-Acyl-sn-glycero-3-phosphoglycerol (n-C14:1) [cytosol]

11. 2-Acyl-sn-glycero-3-phosphoglycerol (n-C16:0) transporter via facilitated diffusion (periplasm)
   2-Acyl-sn-glycero-3-phosphoglycerol (n-C16:0) [periplasm] => 2-Acyl-sn-glycero-3-phosphoglycerol (n-C16:0) [cytosol]

12. 2-Acyl-sn-glycero-3-phosphoglycerol (n-C16:1) transporter via facilitated diffusion (periplasm)
   2-Acyl-sn-glycero-3-phosphoglycerol (n-C16:1) [periplasm] => 2-Acyl-sn-glycero-3-phosphoglycerol (n-C16:1) [cytosol]

13. 2-Acyl-sn-glycero-3-phosphoglycerol (n-C18:0) transporter via facilitated diffusion (periplasm)
   2-Acyl-sn-glycero-3-phosphoglycerol (n-C18:0) [periplasm] => 2-Acyl-sn-glycero-3-phosphoglycerol (n-C18:0) [cytosol]

14. 2-Acyl-sn-glycero-3-phosphoglycerol (n-C18:1) transporter via facilitated diffusion (periplasm)
   2-Acyl-sn-glycero-3-phosphoglycerol (n-C18:1) [periplasm] => 2-Acyl-sn-glycero-3-phosphoglycerol (n-C18:1) [cytosol]

15. 3,4DHBZ1t LPAREN pp RPAREN
   H+ [periplasm] + 3,4-Dihydroxybenzoate [periplasm] <=> H+ [cytosol] + 3,4-Dihydroxybenzoate [cytosol]
   Genes: WP_066701021.1

16. DHCINM transport via diffusion   periplasm
   3,4-Dihydroxy-trans-cinnamate [periplasm] <=> 3,4-Dihydroxy-trans-cinnamate [cytosol]

17. 3OXOADPt LPAREN pp RPAREN
   H+ [periplasm] + 3-Oxoadipate [periplasm] <=> H+ [cytosol] + 3-Oxoadipate [cytosol]
   Genes: WP_066704104.1

18. 4 hydroxyphenylacetate transport in via proton symport periplasm
   H+ [periplasm] + 4-Hydroxyphenylacetate [periplasm] => H+ [cytosol] + 4-Hydroxyphenylacetate [cytosol]
   Genes: WP_066698198.1 or WP_066698643.1 or WP_066700810.1

19. Acetate reversible transport via proton symport (periplasm)
   Acetate [periplasm] + H+ [periplasm] <=> Acetate [cytosol] + H+ [cytosol]
   Genes: WP_066699715.1

20. Na+/Acetate symport (periplasm)
   Acetate [periplasm] + Sodium [periplasm] <=> Acetate [cytosol] + Sodium [cytosol]
   Genes: WP_066701257.1

21. 2-oxoglutarate reversible transport via symport (periplasm)
   2-Oxoglutarate [periplasm] + H+ [periplasm] <=> 2-Oxoglutarate [cytosol] + H+ [cytosol]
   Genes: WP_066703495.1

22. D-alanyl-D-alanine (DalaDala) transport via ABC system (periplasm)
   ATP [cytosol] + H2O [cytosol] + D-Alanyl-D-alanine [periplasm] => ADP [cytosol] + D-Alanyl-D-alanine [cytosol] + H+ [cytosol] + Phosphate [cytosol]

23. Aspartate transport via proton symport (2 H) (periplasm)
   L-Aspartate [periplasm] + 2 H+ [periplasm] => L-Aspartate [cytosol] + 2 H+ [cytosol]
   Genes: WP_066699715.1

24. L-aspartate transport in via proton symport (periplasm)
   L-Aspartate [periplasm] + H+ [periplasm] => L-Aspartate [cytosol] + H+ [cytosol]
   Genes: WP_066696613.1 or WP_066697386.1

25. Butanesulfonate transport via ABC system (periplasm)
   ATP [cytosol] + H2O [cytosol] + Butanesulfonate [periplasm] => ADP [cytosol] + Butanesulfonate [cytosol] + H+ [cytosol] + Phosphate [cytosol]

26. Benzaldehyde transport in via proton symport (periplasm)
   H+ [periplasm] + Benzaldehyde [periplasm] => H+ [cytosol] + Benzaldehyde [cytosol]

27. Benzoate transport in via proton symport (periplasm)
   H+ [periplasm] + Benzoate [periplasm] => H+ [cytosol] + Benzoate [cytosol]
   Genes: WP_066699715.1

28. Calcium transport via ABC system (periplasm), EC 3.6.3.8
   ATP [cytosol] + H2O [cytosol] + Calcium [periplasm] => ADP [cytosol] + Calcium [cytosol] + H+ [cytosol] + Phosphate [cytosol]
   Genes: WP_030090327.1

29. L-Cysteinylglycine (Cys-Gly) transport via ABC system (periplasm)
   ATP [cytosol] + H2O [cytosol] + Cys-Gly [periplasm] => ADP [cytosol] + Cys-Gly [cytosol] + H+ [cytosol] + Phosphate [cytosol]

30. CO2 transporter via diffusion (periplasm)
   CO2 [periplasm] <=> CO2 [cytosol]
   Genes: none (spontaneous)

31. P-cresol transport out via proton antiport (periplasm)
   P-Cresol [cytosol] + H+ [periplasm] => H+ [cytosol] + P-Cresol [periplasm]

32. L-carnitine outward transport (H+ antiport)
   L-Carnitine [periplasm] + H+ [periplasm] <=> L-Carnitine [cytosol] + H+ [cytosol]
   Genes: WP_066700938.1

33. Ethanesulfonate transport via ABC system (periplasm)
   ATP [cytosol] + H2O [cytosol] + Ethanesulfonate [periplasm] => ADP [cytosol] + Ethanesulfonate [cytosol] + H+ [cytosol] + Phosphate [cytosol]

34. Ethanol reversible transport via diffusion (periplasm)
   Ethanol [periplasm] <=> Ethanol [cytosol]
   Genes: none (spontaneous)

35. Fatty-acid--CoA ligase (isobutanoate transport via vectoral Co-A coupling)
   ATP [cytosol] + Coenzyme A [cytosol] + H+ [periplasm] + Isobutyrate [periplasm] => AMP [cytosol] + H+ [cytosol] + Diphosphate [cytosol] + Isobutyryl-CoA [cytosol]
   Genes: WP_066699618.1

36. Fatty-acid--CoA ligase (butanoate transport via vectoral Co-A coupling)
   ATP [cytosol] + Coenzyme A [cytosol] + Butyrate (n-C4:0) [periplasm] + H+ [periplasm] => AMP [cytosol] + Butanoyl-CoA [cytosol] + H+ [cytosol] + Diphosphate [cytosol]
   Genes: WP_066699618.1

37. Fatty-acid--CoA ligase (isovalerate transport via vectoral Co-A coupling)
   ATP [cytosol] + Coenzyme A [cytosol] + H+ [periplasm] + 3-Methylbutanoic acid [periplasm] => AMP [cytosol] + H+ [cytosol] + Diphosphate [cytosol] + Isovaleryl-CoA [cytosol]
   Genes: WP_066699618.1

38. Iron (II) transport via ABC system (GTP) (periplasm)
   GTP [cytosol] + H2O [cytosol] + Fe2+ [periplasm] => Fe2+ [cytosol] + GDP [cytosol] + H+ [cytosol] + Phosphate [cytosol]
   Genes: WP_066700895.1

39. Iron (III) transport via ABC system (GTP) (periplasm)
   GTP [cytosol] + H2O [cytosol] + Fe3+ [periplasm] => Fe3+ [cytosol] + GDP [cytosol] + H+ [cytosol] + Phosphate [cytosol]
   Genes: WP_066700895.1

40. Enterochelin transport2 via ABC system periplasm
   ATP [cytosol] + Enterochelin [cytosol] + H2O [cytosol] => ADP [cytosol] + H+ [cytosol] + Phosphate [cytosol] + Enterochelin [periplasm]
   Genes: WP_066701105.1

41. Ferulate transport via diffusion   periplasm
   Ferulate [periplasm] <=> Ferulate [cytosol]

42. Fumarate transport via proton symport (2 H) (periplasm)
   Fumarate [periplasm] + 2 H+ [periplasm] => Fumarate [cytosol] + 2 H+ [cytosol]
   Genes: WP_066699715.1

43. Sn-glycerol-3-phosphoethanolamine transport via ABC system (periplasm)
   ATP [cytosol] + H2O [cytosol] + Sn-Glycero-3-phosphoethanolamine [periplasm] => ADP [cytosol] + Sn-Glycero-3-phosphoethanolamine [cytosol] + H+ [cytosol] + Phosphate [cytosol]

44. D-galacturonate transport via proton symport, reversible (periplasm)
   D-Galacturonate [periplasm] + H+ [periplasm] <=> D-Galacturonate [cytosol] + H+ [cytosol]
   Genes: WP_066696200.1 or WP_066701046.1

45. D-gluconate transport via proton symport, reversible (periplasm)
   D-Gluconate [periplasm] + H+ [periplasm] <=> D-Gluconate [cytosol] + H+ [cytosol]
   Genes: WP_066702067.1

46. D-glucose transport in via proton symport (periplasm)
   D-Glucose [periplasm] + H+ [periplasm] => D-Glucose [cytosol] + H+ [cytosol]
   Genes: WP_066698099.1

47. D-glucuronate transport via proton symport, reversible (periplasm)
   D-Glucuronate [periplasm] + H+ [periplasm] <=> D-Glucuronate [cytosol] + H+ [cytosol]
   Genes: WP_066696200.1 or WP_066701046.1

48. L-glutamate transport via proton symport, reversible (periplasm)
   L-Glutamate [periplasm] + H+ [periplasm] <=> L-Glutamate [cytosol] + H+ [cytosol]
   Genes: WP_066696613.1 or WP_066697386.1

49. Glycerol-3-phosphate : phosphate antiporter (periplasm)
   Phosphate [cytosol] + Glycerol 3-phosphate [periplasm] => Glycerol 3-phosphate [cytosol] + Phosphate [periplasm]

50. Glycolate transport via proton symport, reversible (periplasm)
   Glycolate [periplasm] + H+ [periplasm] <=> Glycolate [cytosol] + H+ [cytosol]

51. Glycolate transport via sodium symport (periplasm)
   Glycolate [periplasm] + Sodium [periplasm] => Glycolate [cytosol] + Sodium [cytosol]
   Genes: WP_066701257.1

52. Glycerol transport via channel (periplasm)
   Glycerol [cytosol] <=> Glycerol [periplasm]
   Genes: none (spontaneous)

53. Glutathione export via ABC system (cytoplasm to periplasm)
   ATP [cytosol] + Reduced glutathione [cytosol] + H2O [cytosol] => ADP [cytosol] + H+ [cytosol] + Phosphate [cytosol] + Reduced glutathione [periplasm]
   Genes: WP_030091398.1 and WP_066703102.1

54. H2O transport via diffusion (periplasm)
   H2O [periplasm] <=> H2O [cytosol]
   Genes: none (spontaneous)

55. Hexanoate transport via proton symport, reversible (periplasm)
   H+ [periplasm] + Hexanoate (n-C6:0) [periplasm] <=> H+ [cytosol] + Hexanoate (n-C6:0) [cytosol]

56. L-isoleucine reversible transport via proton symport (periplasm)
   H+ [periplasm] + L-Isoleucine [periplasm] <=> H+ [cytosol] + L-Isoleucine [cytosol]

57. Na+/myo-inositol symporter (periplasm)
   Myo-Inositol [periplasm] + Sodium [periplasm] => Myo-Inositol [cytosol] + Sodium [cytosol]
   Genes: WP_066700845.1

58. Isethionate transport via ABC system (periplasm)
   ATP [cytosol] + H2O [cytosol] + Isethionic acid [periplasm] => ADP [cytosol] + H+ [cytosol] + Isethionic acid [cytosol] + Phosphate [cytosol]

59. L-alanyl-D-glutamate transport in via proton symport (periplasm)
   L-alanine-D-glutamate [periplasm] + H+ [periplasm] => L-alanine-D-glutamate [cytosol] + H+ [cytosol]
   Genes: WP_066698196.1 or WP_066703644.1

60. L-alanyl-L-glutamate transport in via proton symport (periplasm)
   L-alanine-L-glutamate [periplasm] + H+ [periplasm] => L-alanine-L-glutamate [cytosol] + H+ [cytosol]
   Genes: WP_066698196.1 or WP_066703644.1

61. Lactose transport via proton aniport (periplasm)
   Lactose [cytosol] + H+ [periplasm] => H+ [cytosol] + Lactose [periplasm]
   Genes: WP_066697866.1

62. D-Malate transport via proton symport (2 H) (periplasm)
   2 H+ [periplasm] + D-Malate [periplasm] => 2 H+ [cytosol] + D-Malate [cytosol]
   Genes: WP_066699715.1

63. Methanol reversible transport via diffusion (periplasm)
   Methanol [periplasm] <=> Methanol [cytosol]
   Genes: none (spontaneous)

64. Manganese (Mn+2) transport in via proton symport (periplasm)
   H+ [periplasm] + Mn2+ [periplasm] => H+ [cytosol] + Mn2+ [cytosol]

65. Nitrate transport in via proton symport (periplasm)
   H+ [periplasm] + Nitrate [periplasm] => H+ [cytosol] + Nitrate [cytosol]

66. Oxaloacetate transport via proton symport 2 H  periplasm
   2 H+ [periplasm] + Oxaloacetate [periplasm] => 2 H+ [cytosol] + Oxaloacetate [cytosol]
   Genes: WP_066699715.1 or WP_066699899.1

67. Orotate transport via proton symport (2 H) (periplasm)
   2 H+ [periplasm] + Orotate [periplasm] => 2 H+ [cytosol] + Orotate [cytosol]
   Genes: WP_066699715.1

68. Phosphatidate transport via ABC system (n-C12:0, periplasm)
   ATP [cytosol] + H2O [cytosol] + 1,2-didodecanoyl-sn-glycerol 3-phosphate [cytosol] => ADP [cytosol] + H+ [cytosol] + Phosphate [cytosol] + 1,2-didodecanoyl-sn-glycerol 3-phosphate [periplasm]
   Genes: WP_066700601.1 or WP_066700994.1

69. Phosphatidate transport via ABC system (n-C14:0, periplasm)
   ATP [cytosol] + H2O [cytosol] + 1,2-ditetradecanoyl-sn-glycerol 3-phosphate [cytosol] => ADP [cytosol] + H+ [cytosol] + Phosphate [cytosol] + 1,2-ditetradecanoyl-sn-glycerol 3-phosphate [periplasm]
   Genes: WP_066700601.1 or WP_066700994.1

70. Phosphatidate transport via ABC system (n-C14:1, periplasm)
   ATP [cytosol] + H2O [cytosol] + 1,2-ditetradec-7-enoyl-sn-glycerol 3-phosphate [cytosol] => ADP [cytosol] + H+ [cytosol] + Phosphate [cytosol] + 1,2-ditetradec-7-enoyl-sn-glycerol 3-phosphate [periplasm]
   Genes: WP_066700601.1 or WP_066700994.1

71. Phosphatidate transport via ABC system (n-C16:0, periplasm)
   ATP [cytosol] + H2O [cytosol] + 1,2-dihexadecanoyl-sn-glycerol 3-phosphate [cytosol] => ADP [cytosol] + H+ [cytosol] + Phosphate [cytosol] + 1,2-dihexadecanoyl-sn-glycerol 3-phosphate [periplasm]
   Genes: WP_066700601.1 or WP_066700994.1

72. Phosphatidate transport via ABC system (n-C16:1, periplasm)
   ATP [cytosol] + H2O [cytosol] + 1,2-dihexadec-9-enoyl-sn-glycerol 3-phosphate [cytosol] => ADP [cytosol] + H+ [cytosol] + Phosphate [cytosol] + 1,2-dihexadec-9-enoyl-sn-glycerol 3-phosphate [periplasm]
   Genes: WP_066700601.1 or WP_066700994.1

73. Phosphatidate transport via ABC system (n-C18:0, periplasm)
   ATP [cytosol] + H2O [cytosol] + 1,2-dioctadecanoyl-sn-glycerol 3-phosphate [cytosol] => ADP [cytosol] + H+ [cytosol] + Phosphate [cytosol] + 1,2-dioctadecanoyl-sn-glycerol 3-phosphate [periplasm]
   Genes: WP_066700601.1 or WP_066700994.1

74. Phosphatidate transport via ABC system (n-C18:1, periplasm)
   ATP [cytosol] + H2O [cytosol] + 1,2-dioctadec-11-enoyl-sn-glycerol 3-phosphate [cytosol] => ADP [cytosol] + H+ [cytosol] + Phosphate [cytosol] + 1,2-dioctadec-11-enoyl-sn-glycerol 3-phosphate [periplasm]
   Genes: WP_066700601.1 or WP_066700994.1

75. Phenylacetic acid transport via sodium symport MSF
   Sodium [periplasm] + Phenylacetic acid [periplasm] <=> Sodium [cytosol] + Phenylacetic acid [cytosol]
   Genes: WP_066701257.1

76. Phosphatidylethanolamine transport via ABC system (n-C12:0, periplasm)
   ATP [cytosol] + H2O [cytosol] + Phosphatidylethanolamine (didodecanoyl, n-C12:0) [cytosol] => ADP [cytosol] + H+ [cytosol] + Phosphate [cytosol] + Phosphatidylethanolamine (didodecanoyl, n-C12:0) [periplasm]
   Genes: WP_066700601.1 or WP_066700994.1

77. Phosphatidylethanolamine transport via ABC system (n-C14:0, periplasm)
   ATP [cytosol] + H2O [cytosol] + Phosphatidylethanolamine (ditetradecanoyl, n-C14:0) [cytosol] => ADP [cytosol] + H+ [cytosol] + Phosphate [cytosol] + Phosphatidylethanolamine (ditetradecanoyl, n-C14:0) [periplasm]
   Genes: WP_066700601.1 or WP_066700994.1

78. Phosphatidylethanolamine transport via ABC system (n-C14:1, periplasm)
   ATP [cytosol] + H2O [cytosol] + Phosphatidylethanolamine (ditetradec-7-enoyl, n-C14:1) [cytosol] => ADP [cytosol] + H+ [cytosol] + Phosphate [cytosol] + Phosphatidylethanolamine (ditetradec-7-enoyl, n-C14:1) [periplasm]
   Genes: WP_066700601.1 or WP_066700994.1

79. Phosphatidylethanolamine transport via ABC system (n-C16:0, periplasm)
   ATP [cytosol] + H2O [cytosol] + Phosphatidylethanolamine (dihexadecanoyl, n-C16:0) [cytosol] => ADP [cytosol] + H+ [cytosol] + Phosphate [cytosol] + Phosphatidylethanolamine (dihexadecanoyl, n-C16:0) [periplasm]
   Genes: WP_066700601.1 or WP_066700994.1

80. Phosphatidylethanolamine transport via ABC system (n-C16:1, periplasm)
   ATP [cytosol] + H2O [cytosol] + Phosphatidylethanolamine (dihexadec-9enoyl, n-C16:1) [cytosol] => ADP [cytosol] + H+ [cytosol] + Phosphate [cytosol] + Phosphatidylethanolamine (dihexadec-9enoyl, n-C16:1) [periplasm]
   Genes: WP_066700601.1 or WP_066700994.1

81. Phosphatidylethanolamine transport via ABC system (n-C18:0, periplasm)
   ATP [cytosol] + H2O [cytosol] + Phosphatidylethanolamine (dioctadecanoyl, n-C18:0) [cytosol] => ADP [cytosol] + H+ [cytosol] + Phosphate [cytosol] + Phosphatidylethanolamine (dioctadecanoyl, n-C18:0) [periplasm]
   Genes: WP_066700601.1 or WP_066700994.1

82. Phosphatidylethanolamine transport via ABC system (n-C18:1, periplasm)
   ATP [cytosol] + H2O [cytosol] + Phosphatidylethanolamine (dioctadec-11-enoyl, n-C18:1) [cytosol] => ADP [cytosol] + H+ [cytosol] + Phosphate [cytosol] + Phosphatidylethanolamine (dioctadec-11-enoyl, n-C18:1) [periplasm]
   Genes: WP_066700601.1 or WP_066700994.1

83. Phosphatidylglycerol transport via ABC system (n-C12:0, periplasm)
   ATP [cytosol] + H2O [cytosol] + Phosphatidylglycerol (didodecanoyl, n-C12:0) [cytosol] => ADP [cytosol] + H+ [cytosol] + Phosphate [cytosol] + Phosphatidylglycerol (didodecanoyl, n-C12:0) [periplasm]
   Genes: WP_066700601.1 or WP_066700994.1

84. Phosphatidylglycerol transport via ABC system (n-C14:0, periplasm)
   ATP [cytosol] + H2O [cytosol] + Phosphatidylglycerol (ditetradecanoyl, n-C14:0) [cytosol] => ADP [cytosol] + H+ [cytosol] + Phosphate [cytosol] + Phosphatidylglycerol (ditetradecanoyl, n-C14:0) [periplasm]
   Genes: WP_066700601.1 or WP_066700994.1

85. Phosphatidylglycerol transport via ABC system (n-C14:1, periplasm)
   ATP [cytosol] + H2O [cytosol] + Phosphatidylglycerol (ditetradec-7-enoyl, n-C14:1) [cytosol] => ADP [cytosol] + H+ [cytosol] + Phosphate [cytosol] + Phosphatidylglycerol (ditetradec-7-enoyl, n-C14:1) [periplasm]
   Genes: WP_066700601.1 or WP_066700994.1

86. Phosphatidylglycerol transport via ABC system (n-C16:0, periplasm)
   ATP [cytosol] + H2O [cytosol] + Phosphatidylglycerol (dihexadecanoyl, n-C16:0) [cytosol] => ADP [cytosol] + H+ [cytosol] + Phosphate [cytosol] + Phosphatidylglycerol (dihexadecanoyl, n-C16:0) [periplasm]
   Genes: WP_066700601.1 or WP_066700994.1

87. Phosphatidylglycerol transport via ABC system (n-C16:1, periplasm)
   ATP [cytosol] + H2O [cytosol] + Phosphatidylglycerol (dihexadec-9-enoyl, n-C16:1) [cytosol] => ADP [cytosol] + H+ [cytosol] + Phosphate [cytosol] + Phosphatidylglycerol (dihexadec-9-enoyl, n-C16:1) [periplasm]
   Genes: WP_066700601.1 or WP_066700994.1

88. Phosphatidylglycerol transport via ABC system (n-C18:0, periplasm)
   ATP [cytosol] + H2O [cytosol] + Phosphatidylglycerol (dioctadecanoyl, n-C18:0) [cytosol] => ADP [cytosol] + H+ [cytosol] + Phosphate [cytosol] + Phosphatidylglycerol (dioctadecanoyl, n-C18:0) [periplasm]
   Genes: WP_066700601.1 or WP_066700994.1

89. Phosphatidylglycerol transport via ABC system (n-C18:1, periplasm)
   ATP [cytosol] + H2O [cytosol] + Phosphatidylglycerol (dioctadec-11-enoyl, n-C18:1) [cytosol] => ADP [cytosol] + H+ [cytosol] + Phosphate [cytosol] + Phosphatidylglycerol (dioctadec-11-enoyl, n-C18:1) [periplasm]
   Genes: WP_066700601.1 or WP_066700994.1

90. Phosphatidylglycerophosphate transport via ABC system (n-C12:0, periplasm)
   ATP [cytosol] + H2O [cytosol] + Phosphatidylglycerophosphate (didodecanoyl, n-C12:0) [cytosol] => ADP [cytosol] + H+ [cytosol] + Phosphate [cytosol] + Phosphatidylglycerophosphate (didodecanoyl, n-C12:0) [periplasm]
   Genes: WP_066700601.1 or WP_066700994.1

91. Phosphatidylglycerophosphate transport via ABC system (n-C14:0, periplasm)
   ATP [cytosol] + H2O [cytosol] + Phosphatidylglycerophosphate (ditetradecanoyl, n-C14:0) [cytosol] => ADP [cytosol] + H+ [cytosol] + Phosphate [cytosol] + Phosphatidylglycerophosphate (ditetradecanoyl, n-C14:0) [periplasm]
   Genes: WP_066700601.1 or WP_066700994.1

92. Phosphatidylglycerophosphate transport via ABC system (n-C14:1, periplasm)
   ATP [cytosol] + H2O [cytosol] + Phosphatidylglycerophosphate (ditetradec-7-enoyl, n-C14:1) [cytosol] => ADP [cytosol] + H+ [cytosol] + Phosphate [cytosol] + Phosphatidylglycerophosphate (ditetradec-7-enoyl, n-C14:1) [periplasm]
   Genes: WP_066700601.1 or WP_066700994.1

93. Phosphatidylglycerophosphate transport via ABC system (n-C16:0, periplasm)
   ATP [cytosol] + H2O [cytosol] + Phosphatidylglycerophosphate (dihexadecanoyl, n-C16:0) [cytosol] => ADP [cytosol] + H+ [cytosol] + Phosphate [cytosol] + Phosphatidylglycerophosphate (dihexadecanoyl, n-C16:0) [periplasm]
   Genes: WP_066700601.1 or WP_066700994.1

94. Phosphatidylglycerophosphate transport via ABC system (n-C16:1, periplasm)
   ATP [cytosol] + H2O [cytosol] + Phosphatidylglycerophosphate (dihexadec-9-enoyl, n-C16:1) [cytosol] => ADP [cytosol] + H+ [cytosol] + Phosphate [cytosol] + Phosphatidylglycerophosphate (dihexadec-9-enoyl, n-C16:1) [periplasm]
   Genes: WP_066700601.1 or WP_066700994.1

95. Phosphatidylglycerophosphate transport via ABC system (n-C18:0, periplasm)
   ATP [cytosol] + H2O [cytosol] + Phosphatidylglycerophosphate (dioctadecanoyl, n-C18:0) [cytosol] => ADP [cytosol] + H+ [cytosol] + Phosphate [cytosol] + Phosphatidylglycerophosphate (dioctadecanoyl, n-C18:0) [periplasm]
   Genes: WP_066700601.1 or WP_066700994.1

96. Phosphatidylglycerophosphate transport via ABC system (n-C18:1, periplasm)
   ATP [cytosol] + H2O [cytosol] + Phosphatidylglycerophosphate (dioctadec-11-enoyl, n-C18:1) [cytosol] => ADP [cytosol] + H+ [cytosol] + Phosphate [cytosol] + Phosphatidylglycerophosphate (dioctadec-11-enoyl, n-C18:1) [periplasm]
   Genes: WP_066700601.1 or WP_066700994.1

97. Inorganic diphosphatase (one proton translocation) (periplasm), EC 3.6.1.1
   H2O [cytosol] + Diphosphate [cytosol] => 2 Phosphate [cytosol] + H+ [periplasm]
   Genes: WP_066702385.1

98. Na+/Propionate symporter (periplasm)
   Sodium [periplasm] + Propionate (n-C3:0) [periplasm] => Sodium [cytosol] + Propionate (n-C3:0) [cytosol]

99. L-Prolinylglycine (Pro-Gly) transport via ABC system (periplasm)
   ATP [cytosol] + H2O [cytosol] + L-Prolinylglycine [periplasm] => ADP [cytosol] + H+ [cytosol] + Phosphate [cytosol] + L-Prolinylglycine [cytosol]

100. L-proline reversible transport via proton symport (periplasm)
   H+ [periplasm] + L-Proline [periplasm] <=> H+ [cytosol] + L-Proline [cytosol]
   Genes: WP_066700938.1

101. Salmochelin S4 transport via ABC system periplasm
   ATP [cytosol] + H2O [cytosol] + Salmochelin-S4 [cytosol] => ADP [cytosol] + H+ [cytosol] + Phosphate [cytosol] + Salmochelin-S4 [periplasm]
   Genes: WP_066701105.1

102. Sulfoacetate transport via ABC system (periplasm)
   ATP [cytosol] + H2O [cytosol] + Sulfoacetate [periplasm] => ADP [cytosol] + H+ [cytosol] + Phosphate [cytosol] + Sulfoacetate [cytosol]

103. T4HCINNM transport via diffusion  periplasm
   Trans 4 Hydroxycinnamate [periplasm] <=> Trans 4 Hydroxycinnamate [cytosol]

104. Taurine transport via ABC system (periplasm), EC 3.6.3.36
   ATP [cytosol] + H2O [cytosol] + Taurine [periplasm] => ADP [cytosol] + H+ [cytosol] + Phosphate [cytosol] + Taurine [cytosol]

105. UHBZ1t LPAREN pp RPAREN
   H+ [periplasm] + 4-Hydroxybenzoate [periplasm] <=> 4-Hydroxybenzoate [cytosol] + H+ [cytosol]
   Genes: WP_066701021.1

106. Vanillateproton symport transport
   H+ [periplasm] + Vanillate [periplasm] <=> H+ [cytosol] + Vanillate [cytosol]
   Genes: WP_066702129.1

107. Vanillinproton symport transport
   H+ [periplasm] + Vanillin [periplasm] <=> H+ [cytosol] + Vanillin [cytosol]
   Genes: WP_066702129.1

108. L-arabinose transport via proton symport (periplasm)
   L-Arabinose [periplasm] + H+ [periplasm] <=> L-Arabinose [cytosol] + H+ [cytosol]
   Genes: WP_066695859.1 or WP_066701924.1

109. L-arabinose transport via proton antiport (periplasm)
   L-Arabinose [cytosol] + H+ [periplasm] => H+ [cytosol] + L-Arabinose [periplasm]
   Genes: WP_066697866.1

110. Arsenate reversible transport via symport (periplasm)
   H+ [periplasm] + Arsenate [periplasm] <=> Arsenate [cytosol] + H+ [cytosol]
   Genes: WP_066696036.1

111. Arsenate transporter via sodium antiport (periplasm)
   Arsenate [cytosol] + Sodium [periplasm] => Sodium [cytosol] + Arsenate [periplasm]
   Genes: WP_048937962.1

112. Citrate transport out via proton antiport (periplasm)
   Citrate [cytosol] + H+ [periplasm] => H+ [cytosol] + Citrate [periplasm]

113. CITt kt
   Citrate [periplasm] + H+ [periplasm] => Citrate [cytosol] + H+ [cytosol]
   Genes: WP_066704104.1

114. D-carnitine outward transport (H+ antiport)
   D-Carnitine [periplasm] + H+ [periplasm] <=> D-Carnitine [cytosol] + H+ [cytosol]
   Genes: WP_066700938.1

115. L-carnitine/D-carnitine antiporter (periplasm)
   D-Carnitine [cytosol] + L-Carnitine [periplasm] => L-Carnitine [cytosol] + D-Carnitine [periplasm]

116. D-arabinose transport via proton symport (periplasm)
   H+ [periplasm] + D Arabinose [periplasm] => H+ [cytosol] + D Arabinose [cytosol]
   Genes: WP_066695859.1 or WP_066700869.1 or WP_066701924.1

117. D-arabinose transport via proton antiport (periplasm)
   H+ [periplasm] + D Arabinose [cytosol] => H+ [cytosol] + D Arabinose [periplasm]
   Genes: WP_066697866.1 or WP_066703266.1

118. Indole transport via proton symport, irreversible (periplasm)
   H+ [cytosol] + Indole [cytosol] => H+ [periplasm] + Indole [periplasm]
   Genes: WP_066701358.1 or (WP_066700676.1 and WP_066701357.1) or (WP_066701357.1 and WP_066701358.1) or (WP_066700676.1 and WP_066701357.1 and WP_066703330.1)

119. Indole transport via proton symport, reversible (periplasm)
   H+ [periplasm] + Indole [periplasm] <=> H+ [cytosol] + Indole [cytosol]

120. Malate transport via proton symport (2 H) (periplasm)
   2 H+ [periplasm] + L-Malate [periplasm] => 2 H+ [cytosol] + L-Malate [cytosol]
   Genes: WP_066699715.1

121. L-malate transport out via proton antiport (periplasm)
   L-Malate [cytosol] + H+ [periplasm] => H+ [cytosol] + L-Malate [periplasm]

122. Succinate transport via proton symport (2 H) (periplasm)
   2 H+ [periplasm] + Succinate [periplasm] => 2 H+ [cytosol] + Succinate [cytosol]
   Genes: WP_066699715.1

123. Succinate transport out via proton antiport (periplasm)
   Succinate [cytosol] + H+ [periplasm] => H+ [cytosol] + Succinate [periplasm]

124. L-threonine efflux transport via proton antiport (periplasm)
   L-Threonine [cytosol] + H+ [periplasm] => H+ [cytosol] + L-Threonine [periplasm]
   Genes: WP_066699899.1

125. L-threonine reversible transport via proton symport (periplasm)
   H+ [periplasm] + L-Threonine [periplasm] <=> H+ [cytosol] + L-Threonine [cytosol]

Subsystem: Transport, Inner Membrane